Peptidoglycan biosynthesis in Lactobacillus iners
Subsystem of Lactobacillus iners LEAF 3008A-a (Tjmoutinho/Lactobacillus), a genome-scale metabolic model of Lactobacillus iners. It holds 7 reactions and 5 genes.
The model file names no subsystems; reactions are grouped by the subsystem or pathway that their identifiers have in BiGG, VMH, KEGG or MetaCyc, so a group may be only a fragment of its pathway.

1. UDP-N-acetylmuramoyl-L-alanyl-D-glutamate:L-lysine gamma-ligase (ADP-forming) (rxn02009_c), EC 6.3.2.7
   ATP + L-Lysine + UDP-N-acetylmuramoyl-L-alanyl-D-glutamate <=> ADP + Phosphate + H+ + UDP-N-acetylmuramoyl-L-alanyl-D-glutamyl-L-lysine  (cytosol)
   Genes: 879304_._3_._peg_._1075

2. Undecaprenyl-diphosphate phosphohydrolase (rxn03901_c), EC 3.6.1.27
   H2O + Bactoprenyl diphosphate => Phosphate + 2 H+ + Undecaprenylphosphate  (cytosol)
   Genes: 879304_._3_._peg_._18

3. UDPMurAc(oyl-L-Ala-D-gamma-Glu-L-Lys-D-Ala-D-Ala):undecaprenyl-phosphate phospho-N-acetylmuramoyl-pentapeptide-transferase (rxn03903_c), EC 2.7.8.13
   Undecaprenylphosphate + UDPMurAc(oyl-L-Ala-D-gamma-Glu-L-Lys-D-Ala-D-Ala) <=> UMP + MurAc(oyl-L-Ala-D-gamma-Glu-L-Lys-D-Ala-D-Ala)-diphospho- undecaprenol  (cytosol)
   Genes: 879304_._3_._peg_._941

4. UDP-N-acetylmuramoyl-L-alanyl-gamma-D-glutamyl-meso-2,6-diaminopimeloyl-D-alanyl-D-alanine:undecaprenyl-phosphate phospho-N-acetylmuramoyl-pentapeptide-transferase (rxn03904_c), EC 2.7.8.13
   Undecaprenylphosphate + UDP-N-acetylmuramoyl-L-alanyl-D-glutamyl-6-carboxy-L-lysyl-D-alanyl- D-alanine <=> UMP + Undecaprenyl-diphospho-N-acetylmuramoyl-L-alanyl-D-glutamyl-meso-2-6-diaminopimeloyl-D-alanyl-D-alanine  (cytosol)
   Genes: 879304_._3_._peg_._941

5. UDP-N-acetyl-D-glucosamine:undecaprenyl-diphospho-N-acetylmuramoyl-L-alanyl-gamma-D-glutamyl-meso-2,6-diaminopimeloyl-D-alanyl-D-alanine 4-beta-N-acetylglucosaminlytransferase (rxn03408_c), EC 2.4.1.227
   UDP-N-acetylglucosamine + Undecaprenyl-diphospho-N-acetylmuramoyl-L-alanyl-D-glutamyl-meso-2-6-diaminopimeloyl-D-alanyl-D-alanine <=> UDP + Undecaprenyl-diphospho-N-acetylmuramoyl--N-acetylglucosamine-L-ala-D-glu-meso-2-6-diaminopimeloyl-D-ala-D-ala  (cytosol)
   Genes: 879304_._3_._peg_._939

6. UDP-N-acetyl-D-glucosamine:N-acetyl-alpha-D-muramyl(oyl-L-Ala-gamma-D-Glu-L-Lys-D-Ala-D-Ala)-diphosphoundecaprenol 4-beta-N-acetylglucosaminlytransferase (rxn03933_c), EC 2.4.1.227
   UDP-N-acetylglucosamine + MurAc(oyl-L-Ala-D-gamma-Glu-L-Lys-D-Ala-D-Ala)-diphospho- undecaprenol <=> UDP + Undecaprenyl-diphospho-N-acetylmuramoyl-(N-acetylglucosamine)-L-alanyl-gamma-D-glutamyl-L-lysyl-D-alanyl-D-alanine  (cytosol)
   Genes: 879304_._3_._peg_._939

7. Undecaprenyl-diphospho-N-acetylmuramoyl-(N-acetylglucosamine)-L-alanyl-gamma-D-glutamyl-L-lysyl-D-alanyl-D-alanine:ammonia ligase (ADP-forming) (rxn03407_c), EC 6.3.5.-
   ATP + NH3 + Undecaprenyl-diphospho-N-acetylmuramoyl-(N-acetylglucosamine)-L-alanyl-gamma-D-glutamyl-L-lysyl-D-alanyl-D-alanine => ADP + Phosphate + H+ + Undecaprenyl-diphospho-N-acetylmuramoyl-(N-acetylglucosamine)-L-alanyl-D-isoglutaminyl-L-lysyl-D-alanyl-D-alanine  (cytosol)
   Genes: 879304_._3_._peg_._1081